One subsystem of AGORA2 Staphylococcus aureus M1321, a genome-scale metabolic model of Staphylococcus aureus M1321, version 2.01: 4 reactions and 3 genes.

reaction | equation | compartment | EC | gene rule | PMID
Aminobutyraldehyde Dehydrogenase | 4-Aminobutanal + H2O + NAD+ → 4-Aminobutanoate + 2 H+ + NADH | cytosol | 1.2.1.-, 1.2.1.19, 1.2.1.3 | U7S_RS04675 or U7S_RS17670 | -
4-Aminobutyraldehyde:nad[c]+ oxidoreductase | 4-Aminobutanal + H2O + NADP+ ⇌ 4-Aminobutanoate + 2 H+ + NADPH | cytosol | 1.2.1.3 | U7S_RS04675 or U7S_RS17670 | -
Aspartate 1-Decarboxylase | L-aspartate + H+ → beta-alanine + CO2 | cytosol | 4.1.1.11, 4.1.1.15 | 1158487.3.2603.peg | -
Beta-Aminopropion Aldehyde:NAD+ Oxidoreductase | beta-Aminopropion aldehyde + H2O + NAD+ → beta-alanine + 2 H+ + NADH | cytosol | - | U7S_RS04675 or U7S_RS17670 | -

Genes: U7S_RS04675, U7S_RS17670, 1158487.3.2603.peg

Subsystem: Beta-alanine metabolism